Mitochondrial transport - lipids in Homo sapiens
Subsystem of S1SBMLmodel (Benjamin-Reyes-S/MitoCore-curation-workflow), a genome-scale metabolic model of Homo sapiens. It holds 3 reactions and 13 genes.

- H2O [cytosol] + ATP [cytosol] + Phosphatidylcholine [cytosol] → H [cytosol] + ADP [cytosol] + Orthophosphate [cytosol] + Phosphatidylcholine [mitochondrion]. PCFLOPm phosphatidylcholine flippase, encoded by (ATP8A1 and CDC50A) or (ATP8A1 and CDC50B) or (ATP8B2 and CDC50A) or (ATP8B2 and CDC50B) or (ATP8B1 and CDC50A) or (ATP8B1 and CDC50B) or (ATP8B4 and CDC50A) or (ATP8B4 and CDC50B) or (ATP9A and CDC50A) or (ATP9A and CDC50B) or (ATP9B and CDC50A) or (ATP9B and CDC50B) or (ATP10A and CDC50A) or (ATP10A and CDC50B) or (ATP10D and CDC50A) or (ATP10D and CDC50B) or (ATP11A and CDC50A) or (ATP11A and CDC50B) or (ATP11B and CDC50A) or (ATP11B and CDC50B) or (ATP11C and CDC50A) or (ATP11C and CDC50B).
- H2O [cytosol] + ATP [cytosol] + Phosphatidylserine [cytosol] → H [cytosol] + ADP [cytosol] + Orthophosphate [cytosol] + Phosphatidylserine [mitochondrion]. PSFLIPm phosphatidylserine flippase, encoded by (ATP8A1 and CDC50A) or (ATP8A1 and CDC50B) or (ATP8B2 and CDC50A) or (ATP8B2 and CDC50B) or (ATP8B1 and CDC50A) or (ATP8B1 and CDC50B) or (ATP8B4 and CDC50A) or (ATP8B4 and CDC50B) or (ATP9A and CDC50A) or (ATP9A and CDC50B) or (ATP9B and CDC50A) or (ATP9B and CDC50B) or (ATP10A and CDC50A) or (ATP10A and CDC50B) or (ATP10D and CDC50A) or (ATP10D and CDC50B) or (ATP11A and CDC50A) or (ATP11A and CDC50B) or (ATP11B and CDC50A) or (ATP11B and CDC50B) or (ATP11C and CDC50A) or (ATP11C and CDC50B).
- H2O [cytosol] + ATP [cytosol] + Phosphatidylethanolamine [cytosol] → H [cytosol] + ADP [cytosol] + Orthophosphate [cytosol] + Phosphatidylethanolamine [mitochondrion]. PEFLIPm phosphatidylethanolamine flippase, encoded by (ATP8A1 and CDC50A) or (ATP8A1 and CDC50B) or (ATP8B2 and CDC50A) or (ATP8B2 and CDC50B) or (ATP8B1 and CDC50A) or (ATP8B1 and CDC50B) or (ATP8B4 and CDC50A) or (ATP8B4 and CDC50B) or (ATP9A and CDC50A) or (ATP9A and CDC50B) or (ATP9B and CDC50A) or (ATP9B and CDC50B) or (ATP10A and CDC50A) or (ATP10A and CDC50B) or (ATP10D and CDC50A) or (ATP10D and CDC50B) or (ATP11A and CDC50A) or (ATP11A and CDC50B) or (ATP11B and CDC50A) or (ATP11B and CDC50B) or (ATP11C and CDC50A) or (ATP11C and CDC50B).